One subsystem of Lactobacillus sakei strain J54 (Tjmoutinho/Lactobacillus), a genome-scale metabolic model of Latilactobacillus sakei: 3 reactions and 3 genes.
The model file names no subsystems; reactions are grouped by the subsystem or pathway that their identifiers have in BiGG, VMH, KEGG or MetaCyc, so a group may be only a fragment of its pathway.

1. N-Formyl-L-aspartate amidohydrolase, EC 3.5.1.15, 3.5.1.8
   H2O + N-Formyl-L-aspartate <-> L-Aspartate + Formate  (cytosol)
   Genes: 1599__SBML_DOTGSBML_DOT__peg_._1841

2. N-Formimino-L-glutamate formiminohydrolase, EC 3.5.3.8
   L-Glutamate + Formamide -> H2O + N-Formimino-L-glutamate  (cytosol)
   Genes: 1599__SBML_DOTGSBML_DOT__peg_._712

3. 5-Formiminotetrahydrofolate:L-glutamate N-formiminotransferase, EC 2.1.2.5
   L-Glutamate + 5-Formiminotetrahydrofolate <-> Tetrahydrofolate + N-Formimino-L-glutamate  (cytosol)
   Genes: 1599__SBML_DOTGSBML_DOT__peg_._738

Genes: 1599__SBML_DOTGSBML_DOT__peg_._1841, 1599__SBML_DOTGSBML_DOT__peg_._712, 1599__SBML_DOTGSBML_DOT__peg_._738

Subsystem: Histidine metabolism